Amino sugar and nucleotide sugar metabolism in Gardnerella vaginalis
Subsystem of 2702.148 (emmamglass/bacterialvaginosis_interactions), a genome-scale metabolic model of Gardnerella vaginalis. It holds 9 reactions and 7 genes.
The model file names no subsystems; reactions are grouped by the subsystem or pathway that their identifiers have in BiGG, VMH, KEGG or MetaCyc, so a group may be only a fragment of its pathway.
The model names genes by KEGG entries, such as gva:HMPREF0424_1148. These are probably homologs, not this organism's own genes.

- D-Glucosamine phosphate ⇌ D-Glucosamine1-phosphate in the cytosol. Phosphoglucosamine Mutase (EC 5.4.2.10), encoded by gva:HMPREF0424_1148.
- Acetyl-CoA + D-Glucosamine1-phosphate → CoA + H+ + N-Acetyl-D-glucosamine1-phosphate in the cytosol. Glucosamine-1-Phosphate N-Acetyltransferase (EC 2.3.1.157), encoded by gva:HMPREF0424_1013.
- N-Acetyl-D-glucosamine1-phosphate + UTP ⇌ PPi + UDP-N-acetylglucosamine in the cytosol. Udp-N-Acetylglucosamine Diphosphorylase (EC 2.7.7.23), encoded by gva:HMPREF0424_1013.
- UDP-N-acetylglucosamine + Phosphoenolpyruvate → UDP-N-acetylglucosamine enolpyruvate + Phosphate in the cytosol. Phosphoenolpyruvate:Udp-N-Acetyl-D-Glucosamine 1-Carboxyvinyl-Transferase (EC 2.5.1.7), encoded by gva:HMPREF0424_0206 or bcv:Bcav_3260.
- NADP + UDP-MurNAc ⇌ UDP-N-acetylglucosamine enolpyruvate + NADPH + H+ in the cytosol. UDP-N-acetylmuramate:NADP+ oxidoreductase (EC 1.1.1.158, 1.3.1.98), encoded by gva:HMPREF0424_0240.
- UDP-MurNAc + NAD ⇌ NADH + H+ + UDP-N-acetylglucosamine enolpyruvate in the cytosol. UDP-N-acetylmuramate:NADP+ oxidoreductase (EC 1.1.1.158, 1.3.1.98), encoded by gva:HMPREF0424_0240.
- UDP-N-acetylglucosamine ⇌ UDP-N-acetyl-D-mannosamine in the cytosol. UDP-N-acetyl-D-glucosamine 2-epimerase (EC 5.1.3.14), no gene assigned.
- Acetyl-CoA + D-Glucosamine phosphate → N-Acetyl-D-glucosamine 6-phosphate + CoA + H+ in the cytosol. Glucosamine-Phosphate N-Acetyltransferase (EC 2.3.1.4), encoded by taa:NMY3_00921.
- Chitobiose + H2O ⇌ 2 N-Acetyl-beta-D-glucosamine in the cytosol. chitobiose N-acetylglucosaminohydrolase (EC 3.2.1.52), encoded by vig:BKP57_05100.